# De Novo Triacylglycerol Biosynthesis TG(8:0/i-21:0/i-17:0) (SMP0037800, PW038703)

Organism: Homo sapiens
Category: Metabolic

## Summary
A triglyceride (TG, triacylglycerol, TAG, or triacylglyceride) is an ester derived from glycerol and three fatty acids. Triglycerides are the main constituents of body fat in humans and other animals, as well as vegetable fat. They are also present in the blood to enable the bidirectional transference of adipose fat and blood glucose from the liver, and are a major component of human skin oils. (Wikipedia) De novo biosynthesis of triglycerides is also known as the phosphatidic acid pathway, and it is mainly associated with the liver and adipose tissue. All membrane-localized enzymes are coloured dark green in the image. First, dihydroxyacetone phosphate (or glycerone phosphate) from glycolysis is used by the cytosolic enzyme glycerol-3-phosphate dehydrogenase [NAD(+)] to synthesize sn-glycerol 3-phosphate. Second, the mitochondrial outer membrane enzyme glycerol-3-phosphate acyltransferase esterifies an acyl-group to the sn-1 position of sn-glycerol 3-phosphate to form 1-acyl-sn-glycerol 3-phosphate (lysophosphatidic acid or LPA). The next three steps are localized to the endoplasmic reticulum membrane. The enzyme 1-acyl-sn-glycerol-3-phosphate acyltransferase converts LPA into phosphatidic acid (1,2-diacyl-sn-glycerol 3-phosphate) by esterifying an acyl-group to the sn-2 position of the glycerol backbone. Next, magnesium-dependent phosphatidate phosphatase catalyzes the conversion of phosphatidic acid into diacylglycerol. Last, the enzyme diacylglycerol O-acyltransferase synthesizes triacylglycerol from diacylglycerol and a fatty acyl-CoA.

## Steps
1. NADH + Dihydroxyacetone phosphate + Hydrogen Ion => NAD + Glycerol 3-phosphate; catalyst: Glycerol-3-phosphate dehydrogenase [NAD(+)], cytoplasmic (GPD1)
2. Octanoyl-CoA + Glycerol 3-phosphate => Coenzyme A + LPA(8:0/0:0); catalyst: Glycerol-3-phosphate acyltransferase 1, mitochondrial (GPAM)
3. LPA(8:0/0:0) + Isoheneicosanoyl-CoA => Coenzyme A + PA(8:0/i-21:0); catalyst: 1-acyl-sn-glycerol-3-phosphate acyltransferase alpha (AGPAT1)
4. Water + PA(8:0/i-21:0) => DG(8:0/i-21:0/0:0) + Phosphate; catalyst: Phosphatidate phosphatase LPIN1 (LPIN1)
5. DG(8:0/i-21:0/0:0) + Isoheptadecanoyl-CoA => Coenzyme A + TG(8:0/i-21:0/i-17:0); catalyst: Diacylglycerol O-acyltransferase 1 (DGAT1)

## Linked pathways
Glycolysis via Dihydroxyacetone phosphate

## Proteins
Glycerol-3-phosphate acyltransferase 1, mitochondrial (GPAM, Q9HCL2); Glycerol-3-phosphate dehydrogenase [NAD(+)], cytoplasmic (GPD1, P21695); 1-acyl-sn-glycerol-3-phosphate acyltransferase alpha (AGPAT1, Q99943); Diacylglycerol O-acyltransferase 1 (DGAT1, O75907); Phosphatidate phosphatase LPIN1 (LPIN1, Q14693)

## Metabolites
Coenzyme A; DG(8:0/i-21:0/0:0); Dihydroxyacetone phosphate; Glycerol 3-phosphate; Hydrogen Ion; Isoheneicosanoyl-CoA; Isoheptadecanoyl-CoA; LPA(8:0/0:0); NAD; NADH; Octanoyl-CoA; PA(8:0/i-21:0); Phosphate; TG(8:0/i-21:0/i-17:0); Water

## References
PMID 18238778, PMID 21873652, PMID 16214399, PMID 8944226, PMID 24549054, PMID 7772607, PMID 14702039, PMID 17974005